# Lysine degradation - Listeria monocytogenes 08-5923 (serotype 1/2a)
KEGG pathway lmy00310
Organism: Listeria monocytogenes 08-5923 (serotype 1/2a) (Prokaryotes > Bacteria > Bacilli > Listeria)
Derived from the reference map by orthology, which does not show that the pathway is active here.
Class: Metabolism > Amino acid metabolism

Reactions:
- 5-Oxopentanoate <=> Glutarate. 5-Oxopentanoate + NAD+ + H2O <=> Glutarate + NADH + H+ (R02401, EC 1.2.1.20). Catalysed by succinate-semialdehyde dehydrogenase / glutarate-semialdehyde dehydrogenase: LM5923_0948.
- Acetoacetyl-CoA => Acetyl-CoA. 2 Acetyl-CoA <=> CoA + Acetoacetyl-CoA (R00238, EC 2.3.1.9). Catalysed by acetyl-CoA C-acetyltransferase: LM5923_1507.
- Enzyme N6-(dihydrolipoyl)lysine => Enzyme N6-(lipoyl)lysine. Enzyme N6-(dihydrolipoyl)lysine + NAD+ <=> Enzyme N6-(lipoyl)lysine + NADH + H+ (R07618, EC 1.8.1.4). Catalysed by dihydrolipoyl dehydrogenase: pdhD (LM5923_1092), LM5923_1463.
- D-Lysine <=> 6-Amino-2-oxohexanoate. D-Lysine + 2-Oxo acid <=> 6-Amino-2-oxohexanoate + D-Amino acid (R02851, EC 2.6.1.21). Catalysed by D-alanine transaminase: daaA (LM5923_1718).
